One subsystem of AGORA2 Blautia gnavus ERR171257, a genome-scale metabolic model of Blautia gnavus ERR171257, version 2.01: 15 reactions and 11 genes.

1. L-aspartate oxidase, EC 1.4.3.16
   L-aspartate + Water + O2 → Hydrogen peroxide + Ammonium + Oxaloacetate  (cytosol)
   Genes: ERR171257.contigs.RAST.CDS.426

2. L-aspartate oxidase, EC 1.4.3.16
   L-aspartate + Fumarate → proton + Iminoaspartate + Succinate  (cytosol)

3. quinolinate synthase, EC 4.1.99.-
   Dihydroxyacetone phosphate + Iminoaspartate → 2 Water + hydrogenphosphate + quinolinate(2-)  (cytosol)
   Genes: ERR171257.contigs.RAST.CDS.427

4. Nicotinate-Nucleotide Diphosphorylase (Carboxylating), EC 2.4.2.19
   2 proton + 5-Phospho-alpha-D-ribose 1-diphosphate + quinolinate(2-) → Carbon dioxide + Nicotinate D-ribonucleotide + Diphosphate  (cytosol)
   Genes: ERR171257.contigs.RAST.CDS.425

5. Nicotinate-Nucleotide Adenylyltransferase, EC 2.7.7.1, 2.7.7.18
   ATP + proton + Nicotinate D-ribonucleotide → Deamino-NAD+ + Diphosphate  (cytosol)
   Genes: ERR171257.contigs.RAST.CDS.2789

6. NAD synthase (nh3), EC 6.3.1.5, 6.3.5.1
   ATP + Deamino-NAD+ + Ammonium → AMP + proton + Nicotinamide adenine dinucleotide + Diphosphate  (cytosol)
   Genes: ERR171257.contigs.RAST.CDS.1233

7. NAD Synthase (Glutamine-Hydrolysing), EC 6.3.5.1
   ATP + Deamino-NAD+ + L-glutamine + Water → AMP + L-glutamate + proton + Nicotinamide adenine dinucleotide + Diphosphate  (cytosol)
   Genes: ERR171257.contigs.RAST.CDS.1233

8. Nicotinate-nucleotide dimethylbenzimidazole phosphoribosyltransferase, EC 2.4.2.21
   5,6-Dimethylbenzimidazole + Nicotinate D-ribonucleotide → N1-(5-Phospho-alpha-D-ribosyl)-5,6-dimethylbenzimidazole + proton + Nicotinate  (cytosol)
   Genes: ERR171257.contigs.RAST.CDS.2139

9. NAPRTase, EC 2.4.2.11
   proton + Nicotinate + 5-Phospho-alpha-D-ribose 1-diphosphate → Nicotinate D-ribonucleotide + Diphosphate  (cytosol)
   Genes: ERR171257.contigs.RAST.CDS.980

10. nucleotide phosphatase, EC 2.4.2.1
   proton + Nicotinate + alpha-D-Ribose 1-phosphate ⇌ Nicotinate D-ribonucleoside + hydrogenphosphate  (cytosol)
   Genes: ERR171257.contigs.RAST.CDS.1503 or ERR171257.contigs.RAST.CDS.2816

11. L-aspartate oxidase, EC 1.4.3.16
   L-aspartate + O2 → Hydrogen peroxide + proton + Iminoaspartate  (cytosol)
   Genes: ERR171257.contigs.RAST.CDS.426

12. NAD Kinase, EC 2.7.1.23
   ATP + Nicotinamide adenine dinucleotide → ADP + proton + Nicotinamide adenine dinucleotide phosphate  (cytosol)
   Genes: ERR171257.contigs.RAST.CDS.508

13. NAD kinase (dTTP), EC 2.7.1.23
   dTTP + Nicotinamide adenine dinucleotide → dTDP + proton + Nicotinamide adenine dinucleotide phosphate  (cytosol)
   Genes: ERR171257.contigs.RAST.CDS.508

14. Purine-Nucleoside Phosphorylase, EC 2.4.2.-, 2.4.2.1
   hydrogenphosphate + N-Ribosylnicotinamide ⇌ proton + Nicotinamide + alpha-D-Ribose 1-phosphate  (cytosol)
   Genes: ERR171257.contigs.RAST.CDS.2816 or ERR171257.contigs.RAST.CDS.1503

15. nicotinamidase, EC 3.5.1.19
   Water + Nicotinamide → Nicotinate + Ammonium  (cytosol)
   Genes: ERR171257.contigs.RAST.CDS.2406

Subsystem: NAD metabolism